Pathway: Arginine and proline metabolism - Methylophilus sp. DW102
KEGG pathway medz00330
Organism: Methylophilus sp. DW102 (Prokaryotes > Bacteria > Betaproteobacteria > Methylophilus)
Genes are placed on KEGG's reference pathway by orthology. The organism may not use every step.
Only part of this genome's gene assignments is listed here.
Class: Metabolism > Amino acid metabolism

## Proline biosynthesis, glutamate => proline (module M00015, complete in this genome)
1. L-Glutamate => L-Glutamyl 5-phosphate. ATP + L-Glutamate <=> ADP + L-Glutamyl 5-phosphate (R00239, EC 2.7.2.11). Catalysed by glutamate 5-kinase: proB (MTDW_22200).
2. L-Glutamyl 5-phosphate => L-Glutamate 5-semialdehyde. L-Glutamate 5-semialdehyde + Orthophosphate + NADP+ <=> L-Glutamyl 5-phosphate + NADPH + H+ (R03313, EC 1.2.1.41). Catalysed by glutamate-5-semialdehyde dehydrogenase: MTDW_09000.
3. L-Glutamate 5-semialdehyde <=> (S)-1-Pyrroline-5-carboxylate. L-Glutamate 5-semialdehyde <=> (S)-1-Pyrroline-5-carboxylate + H2O (R03314). Non-enzymatic.
4. (S)-1-Pyrroline-5-carboxylate <=> L-Proline. L-Proline + NADP+ <=> (S)-1-Pyrroline-5-carboxylate + NADPH + H+ (R01251, EC 1.5.1.2). Catalysed by pyrroline-5-carboxylate reductase: proC (MTDW_19320).

## Polyamine biosynthesis, arginine => agmatine => putrescine => spermidine (module M00133, partly present)
1. L-Arginine => Agmatine. L-Arginine <=> Agmatine + CO2 (R00566, EC 4.1.1.19). Catalysed by arginine decarboxylase: MTDW_17250.
2. Agmatine => Putrescine. Reaction R01157.
3. New starting compound: S-Adenosyl-L-methionine => S-Adenosylmethioninamine. Reaction R00178.
4. S-Adenosylmethioninamine + Putrescine => Spermidine. S-Adenosylmethioninamine + Putrescine <=> 5'-Methylthioadenosine + Spermidine (R01920, EC 2.5.1.16). Catalysed by spermidine synthase: MTDW_12500.

## Further reactions
(S)-1-Pyrroline-5-carboxylate <=> L-Proline. L-Proline + NAD+ <=> (S)-1-Pyrroline-5-carboxylate + NADH + H+ (R01248, EC 1.5.1.2). Catalysed by pyrroline-5-carboxylate reductase: proC.
4-Guanidinobutanamide => 4-Guanidinobutanoate. 4-Guanidinobutanamide + H2O <=> 4-Guanidinobutanoate + Ammonia (R03180, EC 3.5.1.4). Catalysed by amidase: MTDW_08640.
L-1-Pyrroline-3-hydroxy-5-carboxylate => Hydroxyproline. Hydroxyproline + NAD+ <=> L-1-Pyrroline-3-hydroxy-5-carboxylate + NADH + H+ (R03291, EC 1.5.1.2). Catalysed by pyrroline-5-carboxylate reductase: proC.
L-1-Pyrroline-3-hydroxy-5-carboxylate => Hydroxyproline. Hydroxyproline + NADP+ <=> L-1-Pyrroline-3-hydroxy-5-carboxylate + NADPH + H+ (R03293, EC 1.5.1.2). Catalysed by pyrroline-5-carboxylate reductase: proC.
L-erythro-4-Hydroxyglutamate => (4R)-4-Hydroxy-2-oxoglutarate. L-erythro-4-Hydroxyglutamate + 2-Oxoglutarate <=> (4R)-4-Hydroxy-2-oxoglutarate + L-Glutamate (R05052, EC 2.6.1.1). Catalysed by aspartate aminotransferase: MTDW_16730.
Peptide => L-Proline. Peptide + H2O <=> L-Proline + Peptide (R00135, EC 3.4.11.5). Catalysed by proline iminopeptidase: pip (MTDW_03330).

## Modules complete in this genome
Proline biosynthesis, glutamate => proline (M00015)
